Folate Metabolism in Homo sapiens
Subsystem of TK_10_Zielinski_2017_core (PhysiCelldFBA/dfba_sbml_models), a genome-scale metabolic model of Homo sapiens. It holds 5 reactions and 6 genes.
The model file names no subsystems; reactions are grouped by the subsystem or pathway that their identifiers have in BiGG, VMH, KEGG or MetaCyc, so a group may be only a fragment of its pathway.

1. methylenetetrahydrofolate dehydrogenase (NADP), EC 1.5.1.5
   5,10-Methylenetetrahydrofolate + NADP+ <-> 5,10-Methenyltetrahydrofolate + NADPH  (cytosol)
   Genes: MTHFD1

2. methenyltetrahydrofolate cyclohydrolase, EC 1.5.1.15, 3.5.4.9
   H2O + 5,10-Methenyltetrahydrofolate <-> 10-Formyltetrahydrofolate + H+  (cytosol)
   Genes: MTHFD1 or MTHFD2L or MTHFD2P1

3. formyltetrahydrofolate dehydrogenase, EC 1.5.1.6
   10-Formyltetrahydrofolate + H2O + NADP+ -> CO2 + H+ + NADPH + 5,6,7,8-Tetrahydrofolate  (cytosol)
   Genes: ALDH1L1

4. methylenetetrahydrofolate dehydrogenase (NAD), mitochondrial, EC 1.5.1.15
   5,10-Methylenetetrahydrofolate + NAD+ -> 5,10-Methenyltetrahydrofolate + NADH  (mitochondrion)
   Genes: MTHFD2

5. methenyltetrahydrifikate cyclohydrolase, mitochondrial, EC 1.5.1.15, 3.5.4.9
   H2O + 5,10-Methenyltetrahydrofolate <-> 10-Formyltetrahydrofolate + H+  (mitochondrion)
   Genes: MTHFD1L or MTHFD2

Genes: ALDH1L1, MTHFD1, MTHFD2L, MTHFD2P1, MTHFD1L, MTHFD2